Thiamine Metabolism in Saccharomyces cerevisiae S288C
Subsystem of OptFlux repository model iND750, a genome-scale metabolic model of Saccharomyces cerevisiae S288C. It holds 14 reactions and 6 genes.

1. _4-amino-5-hydroxymethyl-2-methylpyrimidine synthetase
   5-amino-1-(5-phospho-D-ribosyl)imidazole + 2 H+ -> 4-Amino-5-hydroxymethyl-2-methylpyrimidine + Glycolaldehyde + Phosphate  (cytosol)

2. hydroxymethylpyrimidine kinase (ATP), EC 2.7.1.49
   4-Amino-5-hydroxymethyl-2-methylpyrimidine + ATP -> 4-Amino-2-methyl-5-phosphomethylpyrimidine + ADP + H+  (cytosol)
   Genes: (THI20 [YOL055C]) or (THI21 [YPL258C]) or (THI22 [YPR121W])

3. phosphomethylpyrimidine kinase, EC 2.7.4.7
   4-Amino-2-methyl-5-phosphomethylpyrimidine + ATP -> 2-Methyl-4-amino-5-hydroxymethylpyrimidine diphosphate + ADP  (cytosol)
   Genes: (THI21 [YPL258C]) or (THI20 [YOL055C])

4. thiamine-phosphate diphosphorylase, EC 2.5.1.3
   2-Methyl-4-amino-5-hydroxymethylpyrimidine diphosphate + 4-Methyl-5-(2-phosphoethyl)-thiazole + H+ -> Diphosphate + Thiamin monophosphate  (cytosol)
   Genes: THI6 [YPL214C]

5. thiamin phosphatase, EC 3.1.3.2
   H2O + Thiamin monophosphate -> Phosphate + Thiamin  (cytosol)

6. thiamine diphosphokinase, EC 2.7.6.2
   ATP + Thiamin -> AMP + H+ + Thiamine diphosphate  (cytosol)
   Genes: THI80 [YOR143C]

7. thiamine-diphosphate kinase, EC 2.7.4.15
   ATP + Thiamine diphosphate -> ADP + Thiamin triphosphate  (cytosol)
   Genes: THI80 [YOR143C]

8. thiamine-phosphate kinase, EC 2.7.4.16
   ATP + Thiamin monophosphate <-> ADP + Thiamine diphosphate  (cytosol)

9. thiaminase, EC 3.5.99.2
   H2O + Thiamin -> 4-Amino-5-hydroxymethyl-2-methylpyrimidine + 4-Methyl-5-(2-hydroxyethyl)-thiazole + H+  (cytosol)

10. hydroxyethylthiazole kinase, EC 2.7.1.50
   4-Methyl-5-(2-hydroxyethyl)-thiazole + ATP -> 4-Methyl-5-(2-phosphoethyl)-thiazole + ADP + H+  (cytosol)
   Genes: THI6 [YPL214C]

11. thiamin diphosphatase, extracellular, EC 3.1.3.2
   2 H2O + Thiamine diphosphate -> H+ + 2 Phosphate + Thiamin  (extraorganism)
   Genes: PHO3 [YBR092C]

12. thiamin phosphatase, extracellular, EC 3.1.3.2
   H2O + Thiamin monophosphate -> Phosphate + Thiamin  (extraorganism)
   Genes: PHO3 [YBR092C]

13. thiazole phosphate synthesis (xylulose 5-phosphate), yeast-specific
   O-Acetyl-L-homoserine + L-Cysteine + Glycine + H+ + D-Xylulose 5-phosphate -> 4-Aminobutanoate + 4-Methyl-5-(2-phosphoethyl)-thiazole + Acetate + CO2 + 3 H2O + Ammonium + Pyruvate  (cytosol)

14. thiazole phosphate synthesis (ribose 5-phosphate), yeast-specifc
   O-Acetyl-L-homoserine + L-Cysteine + Glycine + H+ + alpha-D-Ribose 5-phosphate -> 4-Aminobutanoate + 4-Methyl-5-(2-phosphoethyl)-thiazole + Acetate + CO2 + 3 H2O + Ammonium + Pyruvate  (cytosol)

Genes: THI6, THI20, THI21, THI22, PHO3, THI80